Sulfur metabolism in Helicobacter pylori GAM245Ai
Subsystem of AGORA2 Helicobacter pylori GAM245Ai, a genome-scale metabolic model of Helicobacter pylori GAM245Ai, version 2.01. It holds 4 reactions and 5 genes.
Reactions are grouped by the subsystem they have in other AGORA2 strains.

reaction | equation | compartment | EC | gene rule | PMID
thiol-containing-reductant:hydroperoxide oxidoreductase | 2 Aryl thiol + Hydroperoxide ⇌ H2O + alcohol + Oxidized thiol-containing reductant (R-S-S-R) | cytoplasm | - | WP_001945841.1 | -
2-mercaptoethanesulfonate,acetoacetate:NADP+ oxidoreductase | Acetoacetate + Coenzyme M + NADP+ ⇌ CO2 + NADPH + 2-(2-Oxopropylthio)ethanesulfonate | cytoplasm | - | WP_001945664.1 | -
Thioredoxin reductase (EC 1.8.1.9) | H+ + NADPH + Oxidized thioredoxin ⇌ NADP+ + Reduced thioredoxin | cytoplasm | 1.8.1.9 | HMPREF1408_RS04370 | -
Thiosulfate thiol sulfurtransferase | 2 Reduced glutathione + thiosulfate(2-) ⇌ Oxidized glutathione + Hydrogen sulfide + Sulfite | cytoplasm | - | HMPREF1408_RS05770 or HMPREF1408_RS08605 | -